One subsystem of 1812935.7 (emmamglass/ProbioticsAndWomensHealth), a genome-scale metabolic model of Enterobacter roggenkampii: 12 reactions and 28 genes.
The model file names no subsystems; reactions are grouped by the subsystem or pathway that their identifiers have in BiGG, VMH, KEGG or MetaCyc, so a group may be only a fragment of its pathway.
The model names genes by KEGG entries, such as ern:BFV67_01975. These are probably homologs, not this organism's own genes.

- Q + Succinate ⇌ Fumarate + QH2 in the cytosol. Complex_II (EC 1.3.5.1), encoded by ern:BFV67_01975 or ern:BFV67_01960 or ern:BFV67_13865 or ern:BFV67_01970 or enc:ECL_03010 or lpd:AYR62_15150 or ern:BFV67_01965 or lhk:LHK_02418 or caba:SBC2_75270 or enc:ECL_03008 or dal:Dalk_4444 or ern:BFV67_06030 or ecln:ECNIH4_16085.
- L-Malate ⇌ H2O + Fumarate in the cytosol. Fumarate Hydratase (EC 4.2.1.2), encoded by ern:BFV67_13875 or ern:BFV67_09255 or ccv:CCV52592_0433 or ern:BFV67_09250.
- NAD + L-Malate ⇌ NADH + Oxaloacetate + H+ in the cytosol. Malate Dehydrogenase (Nad) (EC 1.1.1.299, 1.1.1.37), encoded by ern:BFV67_19740.
- H2O + Acetyl-CoA + Oxaloacetate → Citrate + CoA + H+ in the cytosol. Citrate Synthase (EC 2.3.3.1, 2.3.3.16, 2.3.3.3), encoded by ern:BFV67_06015.
- Citrate ⇌ H2O + cis-Aconitate in the cytosol. Aconitate Hydratase (EC 4.2.1.3, 4.2.1.4), encoded by ern:BFV67_11895 or ern:BFV67_03650 or hyf:DTO96_101282.
- cis-Aconitate + H2O ⇌ Isocitrate in the cytosol. Aconitate Hydratase, Cytoplasmic, Putative / Citrate Hydro-Lyase/Aconitase, Putative (EC 4.2.1.3), encoded by ern:BFV67_11895 or ern:BFV67_03650 or hyf:DTO96_101282.
- Isocitrate + NADP ⇌ NADPH + H+ + Oxalosuccinate in the cytosol. Isocitrate:Nadp+ Oxidoreductase (EC 1.1.1.42), encoded by ern:BFV67_08350.
- Oxalosuccinate + H+ → CO2 + 2-Oxoglutarate in the cytosol. IDH (ambiguous) (EC 1.1.1.42, 4.1.1.-), encoded by ern:BFV67_08350.
- 2-Oxoglutarate + TPP + H+ → 3-Carboxy-1-hydroxypropyl-ThPP + CO2 in the cytosol. 2-Oxoglutarate Dehydrogenase E1 Component, Putative / Oxoglutarate Decarboxylase, Putative / Alpha-Ketoglutaric Dehydrogenase, Putative (EC 1.2.4.2), encoded by ern:BFV67_06040.
- 3-Carboxy-1-hydroxypropyl-ThPP + Enzyme N6-(lipoyl)lysine ⇌ TPP + S-Succinyldihydrolipoamide-E in the cytosol. 2-oxoglutarate dehydrogenase E1 component, putative / oxoglutarate decarboxylase, putative / alpha-ketoglutaric dehydrogenase, putative (EC 1.2.4.2), encoded by ern:BFV67_06040.
- Succinyl-CoA + Dihydrolipoamide-E ⇌ S-Succinyldihydrolipoamide-E + CoA in the cytosol. 2-oxoacid dehydrogenase family protein (EC 2.3.1.61), encoded by enc:ECL_03005.
- ATP + CoA + Succinate ⇌ ADP + Phosphate + Succinyl-CoA in the cytosol. Succinate Thiokinase (EC 6.2.1.5), encoded by enc:ECL_03003 or cma:Cmaq_1221 or enc:ECL_03004.

Genes: ern:BFV67_01975, ern:BFV67_01960, ern:BFV67_13865, ern:BFV67_01970, enc:ECL_03010, lpd:AYR62_15150, ern:BFV67_01965, lhk:LHK_02418, caba:SBC2_75270, enc:ECL_03008, dal:Dalk_4444, ern:BFV67_06030, ecln:ECNIH4_16085, ern:BFV67_08350, ern:BFV67_13875, ern:BFV67_09255, ccv:CCV52592_0433, ern:BFV67_09250, ern:BFV67_06015, ern:BFV67_19740, enc:ECL_03003, cma:Cmaq_1221, enc:ECL_03004, ern:BFV67_11895, ern:BFV67_03650, hyf:DTO96_101282, enc:ECL_03005, ern:BFV67_06040

Subsystem: Citrate cycle (TCA cycle)